Cell Envelope Biosynthesis in Limosilactobacillus reuteri MM4-1A
Subsystem of iHL622 (Lactobacillus_reuteri_MM41A_GEM), a genome-scale metabolic model of Limosilactobacillus reuteri MM4-1A. It holds 76 reactions and 30 genes.
The model file names no subsystems; reactions are grouped by the subsystem or pathway that their identifiers have in BiGG, VMH, KEGG or MetaCyc, so a group may be only a fragment of its pathway.

1. 3-hydroxyacyl-[acyl-carrier-protein] dehydratase (n-C12:1) (3HAD121), EC 4.2.1.61
   (R)-3-hydroxy-cis-dodec-5-enoyl-[acyl-carrier protein] -> H2O + Trans-3-cis-5-dodecenoyl-[acyl-carrier protein]  (cytosol)
   Genes: check_rea_notes_for_genes_missing or MBLCLPDI_01081

2. Enoyl-[acyl-carrier-protein] reductase (NADH) (n-C12:1) (EAR121x), EC 1.3.1.9
   H+ + NADH + Trans-3-cis-5-dodecenoyl-[acyl-carrier protein] -> Cis-dodec-5-enoyl-[acyl-carrier protein] (n-C12:1) + NAD+  (cytosol)
   Genes: MBLCLPDI_01077

3. Enoyl-[acyl-carrier-protein] reductase (NADPH) (n-C12:1) (EAR121y), EC 1.3.1.10
   H+ + NADPH + Trans-3-cis-5-dodecenoyl-[acyl-carrier protein] -> Cis-dodec-5-enoyl-[acyl-carrier protein] (n-C12:1) + NADP+  (cytosol)
   Genes: MBLCLPDI_01077

4. 3-hydroxyacyl-[acyl-carrier-protein] dehydratase (n-C14:1) (3HAD141), EC 4.2.1.61
   (R)-3-hydroxy-cis-myristol-7-eoyl-[acyl-carrier protein] -> H2O + Trans-3-cis-7-myristoleoyl-[acyl-carrier protein]  (cytosol)
   Genes: check_rea_notes_for_genes_missing or MBLCLPDI_01081

5. Enoyl-[acyl-carrier-protein] reductase (NADH) (n-C14:1) (EAR141x), EC 1.3.1.9
   H+ + NADH + Trans-3-cis-7-myristoleoyl-[acyl-carrier protein] -> NAD+ + Cis-tetradec-7-enoyl-[acyl-carrier protein] (n-C14:1)  (cytosol)
   Genes: MBLCLPDI_01077

6. Enoyl-[acyl-carrier-protein] reductase (NADPH) (n-C14:1) (EAR141y), EC 1.3.1.10
   H+ + NADPH + Trans-3-cis-7-myristoleoyl-[acyl-carrier protein] -> NADP+ + Cis-tetradec-7-enoyl-[acyl-carrier protein] (n-C14:1)  (cytosol)
   Genes: MBLCLPDI_01077

7. 3-hydroxyacyl-[acyl-carrier-protein] dehydratase (n-C16:1) (3HAD161), EC 4.2.1.61
   (R)-3-hydroxy-cis-palm-9-eoyl-[acyl-carrier protein] -> H2O + Trans-3-cis-9-palmitoleoyl-[acyl-carrier protein]  (cytosol)
   Genes: check_rea_notes_for_genes_missing or MBLCLPDI_01081

8. Enoyl-[acyl-carrier-protein] reductase (NADH) (n-C16:1) (EAR161x), EC 1.3.1.9
   H+ + NADH + Trans-3-cis-9-palmitoleoyl-[acyl-carrier protein] -> Hexadecanoyl acyl carrier protein + NAD+  (cytosol)
   Genes: MBLCLPDI_01077

9. 3-oxoacyl-[acyl-carrier-protein] synthase (n-C18:1) (3OAS181), EC 2.3.1.179
   H+ + Hexadecanoyl acyl carrier protein + Malonyl acyl carrier protein -> 3-oxo-cis-vacc-11-enoyl-[acyl-carrier protein] + Acyl carrier protein + CO2  (cytosol)
   Genes: MBLCLPDI_01083

10. 3-oxoacyl-[acyl-carrier-protein] reductase (n-C18:1) (3OAR181), EC 1.1.1.100
   3-oxo-cis-vacc-11-enoyl-[acyl-carrier protein] + H+ + NADPH -> (R)-3-hydroxy-cis-vacc-11-enoyl-[acyl-carrier protein] + NADP+  (cytosol)
   Genes: MBLCLPDI_01084

11. 3-hydroxyacyl-[acyl-carrier-protein] dehydratase (n-C18:1) (3HAD181), EC 4.2.1.61
   (R)-3-hydroxy-cis-vacc-11-enoyl-[acyl-carrier protein] -> H2O + Trans-3-cis-11-vacceoyl-[acyl-carrier protein]  (cytosol)
   Genes: check_rea_notes_for_genes_missing or MBLCLPDI_01081

12. Enoyl-[acyl-carrier-protein] reductase (NADH) (n-C18:1) (EAR181x), EC 1.3.1.9
   H+ + NADH + Trans-3-cis-11-vacceoyl-[acyl-carrier protein] -> NAD+ + Cis Octadec 2 enoyl acyl carrier protein  (cytosol)
   Genes: MBLCLPDI_01077

13. Enoyl-[acyl-carrier-protein] reductase (NADPH) (n-C18:1) (EAR181y), EC 1.3.1.10
   H+ + NADPH + Trans-3-cis-11-vacceoyl-[acyl-carrier protein] -> NADP+ + Cis Octadec 2 enoyl acyl carrier protein  (cytosol)
   Genes: MBLCLPDI_01077

14. Enoyl-[acyl-carrier-protein] reductase (NADPH) (n-C16:1) (EAR161y), EC 1.3.1.10
   H+ + NADPH + Trans-3-cis-9-palmitoleoyl-[acyl-carrier protein] -> Hexadecanoyl acyl carrier protein + NADP+  (cytosol)
   Genes: MBLCLPDI_01077

15. 3-oxoacyl-[acyl-carrier-protein] reductase (n-C4:0) (3OAR40), EC 1.1.1.100
   Acetoacetyl acyl carrier protein + H+ + NADPH <-> (3R)-3-Hydroxyacyl-[acyl-carrier protein] + NADP+  (cytosol)
   Genes: MBLCLPDI_01084

16. 3-hydroxyacyl-[acyl-carrier-protein] dehydratase (n-C4:0) (3HAD40), EC 4.2.1.58
   (3R)-3-Hydroxyacyl-[acyl-carrier protein] -> But 2 enoyl acyl carrier protein + H2O  (cytosol)
   Genes: check_rea_notes_for_genes_missing or MBLCLPDI_01081

17. Enoyl-[acyl-carrier-protein] reductase (NADH) (n-C4:0) (EAR40x), EC 2.3.1.-
   But 2 enoyl acyl carrier protein + H+ + NADH -> Butyryl acyl carrier protein + NAD+  (cytosol)
   Genes: MBLCLPDI_01077

18. 3-oxoacyl-[acyl-carrier-protein] synthase (n-C6:0) (3OAS60), EC 2.3.1.86
   Butyryl acyl carrier protein + H+ + Malonyl acyl carrier protein -> 3-Oxohexanoyl-[acyl-carrier protein] + Acyl carrier protein + CO2  (cytosol)
   Genes: MBLCLPDI_01083 or MBLCLPDI_01083

19. 3-oxoacyl-[acyl-carrier-protein] reductase (n-C6:0) (3OAR60), EC 1.1.1.100, 2.3.1.-, 2.3.1.85, 2.3.1.86
   3-Oxohexanoyl-[acyl-carrier protein] + H+ + NADPH <-> (R)-3-Hydroxyhexanoyl-[acyl-carrier protein] + NADP+  (cytosol)
   Genes: MBLCLPDI_01084

20. 3-hydroxyacyl-[acyl-carrier-protein] dehydratase (n-C6:0) (3HAD60), EC 2.3.1.-, 2.3.1.85, 2.3.1.86, 4.2.1.58, 4.2.1.59
   (R)-3-Hydroxyhexanoyl-[acyl-carrier protein] -> H2O + Trans-Hex-2-enoyl-[acyl-carrier protein]  (cytosol)
   Genes: check_rea_notes_for_genes_missing or MBLCLPDI_01081

21. Enoyl-[acyl-carrier-protein] reductase (NADH) (n-C6:0) (EAR60x), EC 2.3.1.-
   H+ + NADH + Trans-Hex-2-enoyl-[acyl-carrier protein] -> Hexanoyl acyl carrier protein + NAD+  (cytosol)
   Genes: MBLCLPDI_01077

22. 3-oxoacyl-[acyl-carrier-protein] synthase (n-C8:0) (3OAS80), EC 2.3.1.86
   H+ + Hexanoyl acyl carrier protein + Malonyl acyl carrier protein -> 3-Oxooctanoyl-[acyl-carrier protein] + Acyl carrier protein + CO2  (cytosol)
   Genes: MBLCLPDI_01083 or MBLCLPDI_01083

23. 3-oxoacyl-[acyl-carrier-protein] reductase (n-C8:0) (3OAR80), EC 1.1.1.100, 2.3.1.-, 2.3.1.85, 2.3.1.86
   3-Oxooctanoyl-[acyl-carrier protein] + H+ + NADPH <-> (R)-3-Hydroxyoctanoyl-[acyl-carrier protein] + NADP+  (cytosol)
   Genes: MBLCLPDI_01084

24. 3-hydroxyacyl-[acyl-carrier-protein] dehydratase (n-C8:0) (3HAD80), EC 2.3.1.-, 2.3.1.85, 2.3.1.86, 4.2.1.58, 4.2.1.59, 4.2.1.61
   (R)-3-Hydroxyoctanoyl-[acyl-carrier protein] -> H2O + Trans-Oct-2-enoyl-[acyl-carrier protein]  (cytosol)
   Genes: check_rea_notes_for_genes_missing or MBLCLPDI_01081

25. Enoyl-[acyl-carrier-protein] reductase (NADH) (n-C8:0) (EAR80x), EC 2.3.1.-
   H+ + NADH + Trans-Oct-2-enoyl-[acyl-carrier protein] -> NAD+ + Octanoyl acyl carrier protein  (cytosol)
   Genes: MBLCLPDI_01077

26. 3-oxoacyl-[acyl-carrier-protein] synthase (n-C10:0) (3OAS100), EC 2.3.1.86
   H+ + Malonyl acyl carrier protein + Octanoyl acyl carrier protein -> 3-Oxodecanoyl-[acyl-carrier protein] + Acyl carrier protein + CO2  (cytosol)
   Genes: MBLCLPDI_01083 or MBLCLPDI_01083

27. 3-oxoacyl-[acyl-carrier-protein] reductase (n-C10:0) (3OAR100), EC 1.1.1.100, 2.3.1.-, 2.3.1.85, 2.3.1.86
   3-Oxodecanoyl-[acyl-carrier protein] + H+ + NADPH <-> (R)-3-Hydroxydecanoyl-[acyl-carrier protein] + NADP+  (cytosol)
   Genes: MBLCLPDI_01084

28. 3-hydroxyacyl-[acyl-carrier-protein] dehydratase (n-C10:0) (3HAD100), EC 2.3.1.-, 2.3.1.85, 2.3.1.86, 4.2.1.58, 4.2.1.59, 4.2.1.60, 4.2.1.61
   (R)-3-Hydroxydecanoyl-[acyl-carrier protein] -> H2O + Trans-Dec-2-enoyl-[acyl-carrier protein]  (cytosol)
   Genes: check_rea_notes_for_genes_missing or MBLCLPDI_01081

29. Enoyl-[acyl-carrier-protein] reductase (NADH) (n-C10:0) (EAR100x), EC 2.3.1.-
   H+ + NADH + Trans-Dec-2-enoyl-[acyl-carrier protein] -> Decanoyl-ACP (n-C10:0ACP) + NAD+  (cytosol)
   Genes: MBLCLPDI_01077

30. 3-oxoacyl-[acyl-carrier-protein] synthase (n-C12:0) (3OAS120), EC 2.3.1.86
   Decanoyl-ACP (n-C10:0ACP) + H+ + Malonyl acyl carrier protein -> 3-Oxododecanoyl-[acyl-carrier protein] + Acyl carrier protein + CO2  (cytosol)
   Genes: MBLCLPDI_01083 or MBLCLPDI_01083

31. 3-oxoacyl-[acyl-carrier-protein] reductase (n-C12:0) (3OAR120), EC 1.1.1.100, 2.3.1.-, 2.3.1.85, 2.3.1.86
   3-Oxododecanoyl-[acyl-carrier protein] + H+ + NADPH <-> (R)-3-Hydroxydodecanoyl-[acyl-carrier protein] + NADP+  (cytosol)
   Genes: MBLCLPDI_01084

32. 3-hydroxyacyl-[acyl-carrier-protein] dehydratase (n-C12:0) (3HAD120), EC 2.3.1.-, 2.3.1.85, 2.3.1.86, 4.2.1.58, 4.2.1.59, 4.2.1.60, 4.2.1.61
   (R)-3-Hydroxydodecanoyl-[acyl-carrier protein] -> H2O + Trans-Dodec-2-enoyl-[acyl-carrier protein]  (cytosol)
   Genes: MBLCLPDI_01081 or check_rea_notes_for_genes_missing

33. Enoyl-[acyl-carrier-protein] reductase (NADH) (n-C12:0) (EAR120x), EC 2.3.1.-
   H+ + NADH + Trans-Dodec-2-enoyl-[acyl-carrier protein] -> Dodecanoyl-ACP (n-C12:0ACP) + NAD+  (cytosol)
   Genes: MBLCLPDI_01077

34. 3-oxoacyl-[acyl-carrier-protein] synthase (n-C14:0) (3OAS140), EC 2.3.1.86
   Dodecanoyl-ACP (n-C12:0ACP) + H+ + Malonyl acyl carrier protein -> 3-Oxotetradecanoyl-[acyl-carrier protein] + Acyl carrier protein + CO2  (cytosol)
   Genes: MBLCLPDI_01083 or MBLCLPDI_01083

35. 3-oxoacyl-[acyl-carrier-protein] reductase (n-C14:0) (3OAR140), EC 1.1.1.100, 2.3.1.-, 2.3.1.85, 2.3.1.86
   3-Oxotetradecanoyl-[acyl-carrier protein] + H+ + NADPH <-> (R)-3-Hydroxytetradecanoyl-[acyl-carrier protein] + NADP+  (cytosol)
   Genes: MBLCLPDI_01084

36. 3-hydroxyacyl-[acyl-carrier-protein] dehydratase (n-C14:0) (3HAD140), EC 2.3.1.-, 2.3.1.85, 2.3.1.86, 4.2.1.59, 4.2.1.61
   (R)-3-Hydroxytetradecanoyl-[acyl-carrier protein] -> H2O + Trans-Tetradec-2-enoyl-[acyl-carrier protein]  (cytosol)
   Genes: check_rea_notes_for_genes_missing or MBLCLPDI_01081

37. Enoyl-[acyl-carrier-protein] reductase (NADH) (n-C14:0) (EAR140x), EC 2.3.1.-
   H+ + NADH + Trans-Tetradec-2-enoyl-[acyl-carrier protein] -> Myristoyl-ACP (n-C14:0ACP) + NAD+  (cytosol)
   Genes: MBLCLPDI_01077

38. 3-oxoacyl-[acyl-carrier-protein] synthase (n-C16:0) (3OAS160), EC 2.3.1.86
   H+ + Malonyl acyl carrier protein + Myristoyl-ACP (n-C14:0ACP) -> 3-Oxohexadecanoyl-[acyl-carrier protein] + Acyl carrier protein + CO2  (cytosol)
   Genes: MBLCLPDI_01083 or MBLCLPDI_01083

39. 3-oxoacyl-[acyl-carrier-protein] reductase (n-C16:0) (3OAR160), EC 1.1.1.100, 2.3.1.-, 2.3.1.85, 2.3.1.86
   3-Oxohexadecanoyl-[acyl-carrier protein] + H+ + NADPH <-> R-3-hydroxypalmitoyl-[acyl-carrier protein] + NADP+  (cytosol)
   Genes: MBLCLPDI_01084

40. 3-hydroxyacyl-[acyl-carrier-protein] dehydratase (n-C16:0) (3HAD160), EC 2.3.1.-, 2.3.1.85, 2.3.1.86, 4.2.1.59, 4.2.1.61
   R-3-hydroxypalmitoyl-[acyl-carrier protein] -> H2O + Trans-Hexadec-2-enoyl-[acyl-carrier protein]  (cytosol)
   Genes: check_rea_notes_for_genes_missing or MBLCLPDI_01081

41. Enoyl-[acyl-carrier-protein] reductase (NADH) (n-C16:0) (EAR160x), EC 1.3.1.9
   H+ + NADH + Trans-Hexadec-2-enoyl-[acyl-carrier protein] -> NAD+ + Palmitoyl-ACP (n-C16:0ACP)  (cytosol)
   Genes: MBLCLPDI_01077

42. 3-oxoacyl-[acyl-carrier-protein] synthase (n-C18:0) (3OAS180), EC 2.3.1.41
   H+ + Malonyl acyl carrier protein + Palmitoyl-ACP (n-C16:0ACP) -> 3-Oxooctadecanoyl-[acyl-carrier protein] + Acyl carrier protein + CO2  (cytosol)
   Genes: MBLCLPDI_01083 or MBLCLPDI_01083

43. 3-oxoacyl-[acyl-carrier-protein] reductase (n-C18:0) (3OAR180), EC 1.1.1.100
   3-Oxooctadecanoyl-[acyl-carrier protein] + H+ + NADPH <-> (R)-3-Hydroxyoctadecanoyl-[acyl-carrier protein] + NADP+  (cytosol)
   Genes: MBLCLPDI_01084

44. 3-hydroxyacyl-[acyl-carrier-protein] dehydratase (n-C18:0) (3HAD180), EC 2.3.1.-, 4.2.1.-, 4.2.1.61
   (R)-3-Hydroxyoctadecanoyl-[acyl-carrier protein] -> H2O + Trans-octadec-2-enoyl-[acyl-carrier protein]  (cytosol)
   Genes: check_rea_notes_for_genes_missing or MBLCLPDI_01081

45. Enoyl-[acyl-carrier-protein] reductase (NADH) (n-C18:0) (EAR180x), EC 1.3.1.9
   H+ + NADH + Trans-octadec-2-enoyl-[acyl-carrier protein] -> NAD+ + Octadecanoyl-ACP (n-C18:0ACP)  (cytosol)
   Genes: MBLCLPDI_01077

46. Enoyl-[acyl-carrier-protein] reductase (NADPH) (n-C18:0) (EAR180y), EC 1.3.1.10
   H+ + NADPH + Trans-octadec-2-enoyl-[acyl-carrier protein] -> NADP+ + Octadecanoyl-ACP (n-C18:0ACP)  (cytosol)
   Genes: MBLCLPDI_01077

47. Enoyl-[acyl-carrier-protein] reductase (NADPH) (n-C16:0) (EAR160y), EC 1.3.1.10
   H+ + NADPH + Trans-Hexadec-2-enoyl-[acyl-carrier protein] -> NADP+ + Palmitoyl-ACP (n-C16:0ACP)  (cytosol)
   Genes: MBLCLPDI_01077

48. Enoyl-[acyl-carrier-protein] reductase (NADPH) (n-C14:0) (EAR140y), EC 2.3.1.86
   H+ + NADPH + Trans-Tetradec-2-enoyl-[acyl-carrier protein] -> Myristoyl-ACP (n-C14:0ACP) + NADP+  (cytosol)
   Genes: MBLCLPDI_01077

49. Enoyl-[acyl-carrier-protein] reductase (NADPH) (n-C12:0) (EAR120y), EC 2.3.1.86
   H+ + NADPH + Trans-Dodec-2-enoyl-[acyl-carrier protein] -> Dodecanoyl-ACP (n-C12:0ACP) + NADP+  (cytosol)
   Genes: MBLCLPDI_01077

50. Enoyl-[acyl-carrier-protein] reductase (NADPH) (n-C10:0) (EAR100y), EC 2.3.1.86
   H+ + NADPH + Trans-Dec-2-enoyl-[acyl-carrier protein] -> Decanoyl-ACP (n-C10:0ACP) + NADP+  (cytosol)
   Genes: MBLCLPDI_01077

51. Enoyl-[acyl-carrier-protein] reductase (NADPH) (n-C8:0) (EAR80y), EC 2.3.1.86
   H+ + NADPH + Trans-Oct-2-enoyl-[acyl-carrier protein] -> NADP+ + Octanoyl acyl carrier protein  (cytosol)
   Genes: MBLCLPDI_01077

52. Enoyl-[acyl-carrier-protein] reductase (NADPH) (n-C6:0) (EAR60y), EC 2.3.1.86
   H+ + NADPH + Trans-Hex-2-enoyl-[acyl-carrier protein] -> Hexanoyl acyl carrier protein + NADP+  (cytosol)
   Genes: MBLCLPDI_01077

53. Enoyl-[acyl-carrier-protein] reductase (NADPH) (n-C4:0) (EAR40y), EC 2.3.1.86
   But 2 enoyl acyl carrier protein + H+ + NADPH -> Butyryl acyl carrier protein + NADP+  (cytosol)
   Genes: MBLCLPDI_01077

54. D-alanine-D-alanine ligase (reversible) (ALAALAr), EC 6.3.2.4
   2 D-Alanine + ATP <-> ADP + D-Alanyl-D-alanine + H+ + Phosphate  (cytosol)
   Genes: MBLCLPDI_00526 or MBLCLPDI_00526

55. UDP-N-acetylmuramoyl-L-alanyl-D-glutamyl-meso-2,6-diaminopimeloyl-D-alanyl-D-alanine synthetase (UGMDDS), EC 6.3.2.10
   D-Alanyl-D-alanine + ATP + UDP-N-acetylmuramoyl-L-alanyl-D-gamma-glutamyl-meso-2,6-diaminopimelate -> ADP + H+ + Phosphate + UDP-N-acetylmuramoyl-L-alanyl-D-glutamyl-meso-2,6-diaminopimeloyl-D-alanyl-D-alanine  (cytosol)
   Genes: MBLCLPDI_00261

56. Phospho-N-acetylmuramoyl-pentapeptide-transferase (meso-2,6-diaminopimelate) (PAPPT3), EC 2.7.8.13
   Undecaprenyl phosphate + UDP-N-acetylmuramoyl-L-alanyl-D-glutamyl-meso-2,6-diaminopimeloyl-D-alanyl-D-alanine -> Undecaprenyl-diphospho-N-acetylmuramoyl-L-alanyl-D-glutamyl-meso-2,6-diaminopimeloyl-D-alanyl-D-alanine + UMP  (cytosol)
   Genes: MBLCLPDI_00670

57. Undecaprenyl-phosphate glucose phosphotransferase (UDPGPT)
   Undecaprenyl phosphate + UDPglucose <-> Undecaprenol-diphosphate-glucose + UMP  (cytosol)
   Genes: MBLCLPDI_01525

58. Glucosamine-1-phosphate N-acetyltransferase (G1PACT), EC 2.3.1.157, 2.3.1.4
   Acetyl-CoA + D-Glucosamine 1-phosphate -> N-Acetyl-D-glucosamine 1-phosphate + CoA + H+  (cytosol)
   Genes: MBLCLPDI_00238

59. UDP-N-acetylglucosamine diphosphorylase (UAGDP), EC 2.7.7.23
   N-Acetyl-D-glucosamine 1-phosphate + H+ + UTP -> Diphosphate + UDP-N-acetyl-D-glucosamine  (cytosol)
   Genes: MBLCLPDI_00238

60. Poly-?-1,6-N-acetyl-D-glucosamine synthase (PUACGAMS)
   Poly-?-1,6-N-acetyl-D-glucosamine + UDP <-> UDP-N-acetyl-D-glucosamine  (cytosol)
   Genes: check_rea_notes_for_genes_missing and MBLCLPDI_02055

61. UDP-N-acetylglucosamine 2-epimerase (UAG2E), EC 5.1.3.14
   UDP-N-acetyl-D-glucosamine <-> UDP-N-acetyl-D-mannosamine  (cytosol)
   Genes: MBLCLPDI_00341 or MBLCLPDI_01539

62. UDP-N-acetylglucosamine 1-carboxyvinyltransferase (UAGCVT), EC 2.5.1.7
   Phosphoenolpyruvate + UDP-N-acetyl-D-glucosamine -> Phosphate + UDP-N-acetyl-3-O-(1-carboxyvinyl)-D-glucosamine  (cytosol)
   Genes: MBLCLPDI_00519 or MBLCLPDI_00250

63. UDP-N-acetylenolpyruvoylglucosamine reductase (UAPGR), EC 1.3.1.98
   H+ + NADPH + UDP-N-acetyl-3-O-(1-carboxyvinyl)-D-glucosamine -> NADP+ + UDP-N-acetylmuramate  (cytosol)
   Genes: MBLCLPDI_00444

64. UDP-N-acetylmuramoyl-L-alanine synthetase (UAMAS), EC 6.3.2.8
   L-Alanine + ATP + UDP-N-acetylmuramate -> ADP + H+ + Phosphate + UDP-N-acetylmuramoyl-L-alanine  (cytosol)
   Genes: MBLCLPDI_01385

65. UDP-N-acetylmuramoyl-L-alanyl-D-glutamate synthetase (UAMAGS), EC 6.3.2.9
   ATP + D-Glutamate + UDP-N-acetylmuramoyl-L-alanine -> ADP + H+ + Phosphate + UDP-N-acetylmuramoyl-L-alanyl-D-glutamate  (cytosol)
   Genes: MBLCLPDI_00671

66. UDP-N-acetylmuramoyl-L-alanyl-D-glutamyl-meso-2,6-diaminopimelate synthetase (UAAGDS), EC 6.3.2.13
   Meso-2,6-Diaminoheptanedioate + ATP + UDP-N-acetylmuramoyl-L-alanyl-D-glutamate -> ADP + H+ + Phosphate + UDP-N-acetylmuramoyl-L-alanyl-D-gamma-glutamyl-meso-2,6-diaminopimelate  (cytosol)
   Genes: MBLCLPDI_02102 or MBLCLPDI_00499

67. glucose-1-phosphate thymidylyltransferase (G1PTMT)
   DTTP + D-Glucose 1-phosphate + H+ -> DTDPglucose + Diphosphate  (cytosol)
   Genes: MBLCLPDI_01522

68. DTDPglucose 4,6-dehydratase (TDPGDH), EC 4.2.1.46
   DTDPglucose -> DTDP-4-dehydro-6-deoxy-D-glucose + H2O  (cytosol)
   Genes: MBLCLPDI_01181 or MBLCLPDI_01181

69. UTP-glucose-1-phosphate uridylyltransferase (irreversible) (GALUi), EC 2.7.7.64, 2.7.7.9
   D-Glucose 1-phosphate + H+ + UTP <-> Diphosphate + UDPglucose  (cytosol)
   Genes: MBLCLPDI_00403

70. Glutamine-fructose-6-phosphate transaminase (GF6PTA), EC 2.6.1.16
   D-Fructose 6-phosphate + L-Glutamine -> D-Glucosamine 6-phosphate + L-Glutamate  (cytosol)
   Genes: MBLCLPDI_00451

71. Phosphoglucosamine mutase (PGAMT), EC 5.4.2.10
   D-Glucosamine 1-phosphate <-> D-Glucosamine 6-phosphate  (cytosol)
   Genes: MBLCLPDI_00450

72. Glutamate racemase (GLUR), EC 5.1.1.3
   D-Glutamate <-> L-Glutamate  (cytosol)
   Genes: MBLCLPDI_00591

73. Myo-inositol 1-phosphatase (MI1PP), EC 3.1.3.25
   H2O + 1D-myo-Inositol 1-phosphate -> Myo-Inositol + Phosphate  (cytosol)
   Genes: MBLCLPDI_00718 or MBLCLPDI_01427

74. DTDP 4 dehydrorhamnose reductase (TDPDRR), EC 1.1.1.133
   DTDP 6 deoxy L mannose + NADP+ <-> DTDP-4-dehydro-6-deoxy-L-mannose + H+ + NADPH  (cytosol)
   Genes: MBLCLPDI_01180

75. Undecaprenyl-diphosphatase (UDCPDP)
   H2O + Undecaprenyl diphosphate -> H+ + Phosphate + Undecaprenyl phosphate  (cytosol)

76. UDPgalactopyranose mutase (UDPGALM), EC 5.4.99.9
   UDPgalactose -> UDP-D-galacto-1,4-furanose  (cytosol)
   Genes: MBLCLPDI_01524 or MBLCLPDI_01524

Genes: check_rea_notes_for_genes_missing, MBLCLPDI_01081, MBLCLPDI_01084, MBLCLPDI_01083, MBLCLPDI_00526, MBLCLPDI_01077, MBLCLPDI_00238, MBLCLPDI_01522, MBLCLPDI_00403, MBLCLPDI_00451, MBLCLPDI_00591, MBLCLPDI_00718, MBLCLPDI_01427, MBLCLPDI_00670, MBLCLPDI_00450, MBLCLPDI_02055, MBLCLPDI_01180, MBLCLPDI_01181, MBLCLPDI_02102, MBLCLPDI_00499, MBLCLPDI_00341, MBLCLPDI_01539, MBLCLPDI_00519, MBLCLPDI_00250, MBLCLPDI_00671, MBLCLPDI_01385, MBLCLPDI_00444, MBLCLPDI_01524, MBLCLPDI_01525, MBLCLPDI_00261